Transport, periplasmatic in Escherichia coli 1 2741 (part 5 of 5)
Subsystem of AGORA2 Escherichia coli 1 2741, a genome-scale metabolic model of Escherichia coli 1 2741, version 2.01. It holds 1153 reactions.

935. SKF 96990 Glucuronide diffusion extracellular to periplasm
   SKF 96990 Glucuronide [extracellular space] <-> SKF 96990 Glucuronide [periplasm]

936. Glucuronate transport in via proton symport SKF 96990 Glucuronide, periplasmatic
   H+ [periplasm] + SKF 96990 Glucuronide [periplasm] -> H+ [cytosol] + SKF 96990 Glucuronide [cytosol]

937. beta-glucuronidase reaction product export SKF 96990, periplasmatic
   SKF 96990 [cytosol] -> SKF 96990 [periplasm]

938. SKF 96990 diffusion extracellular to periplasm
   SKF 96990 [extracellular space] <-> SKF 96990 [periplasm]

939. SKF 89124 Glucuronide diffusion extracellular to periplasm
   SKF 89124 Glucuronide [extracellular space] <-> SKF 89124 Glucuronide [periplasm]

940. Glucuronate transport in via proton symport SKF 89124 Glucuronide, periplasmatic
   H+ [periplasm] + SKF 89124 Glucuronide [periplasm] -> H+ [cytosol] + SKF 89124 Glucuronide [cytosol]

941. beta-glucuronidase reaction product export Hydroxy Ropinirole, periplasmatic
   Hydroxy Ropinirole [cytosol] -> Hydroxy Ropinirole [periplasm]

942. Hydroxy Ropinirole diffusion extracellular to periplasm
   Hydroxy Ropinirole [extracellular space] <-> Hydroxy Ropinirole [periplasm]

943. rosuvastatin-glucuronide diffusion extracellular to periplasm
   rosuvastatin-glucuronide [extracellular space] <-> rosuvastatin-glucuronide [periplasm]

944. Glucuronate transport in via proton symport rosuvastatin-glucuronide, periplasmatic
   H+ [periplasm] + rosuvastatin-glucuronide [periplasm] -> H+ [cytosol] + rosuvastatin-glucuronide [cytosol]

945. beta-glucuronidase reaction product export rosuvastatin, periplasmatic
   rosuvastatin [cytosol] -> rosuvastatin [periplasm]

946. rosuvastatin diffusion extracellular to periplasm
   rosuvastatin [extracellular space] <-> rosuvastatin [periplasm]

947. R-6-Hydroxywarfarin Glucuronate diffusion extracellular to periplasm
   R-6-Hydroxywarfarin Glucuronate [extracellular space] <-> R-6-Hydroxywarfarin Glucuronate [periplasm]

948. Glucuronate transport in via proton symport R-6-Hydroxywarfarin Glucuronate, periplasmatic
   R-6-Hydroxywarfarin Glucuronate [periplasm] + H+ [periplasm] -> R-6-Hydroxywarfarin Glucuronate [cytosol] + H+ [cytosol]

949. beta-glucuronidase reaction product export R-6-Hydroxywarfarin, periplasmatic
   R-6-Hydroxywarfarin [cytosol] -> R-6-Hydroxywarfarin [periplasm]

950. R-6-Hydroxywarfarin diffusion extracellular to periplasm
   R-6-Hydroxywarfarin [extracellular space] <-> R-6-Hydroxywarfarin [periplasm]

951. R-7-Hydroxy Warfarin Glucuronate diffusion extracellular to periplasm
   R-7-Hydroxy Warfarin Glucuronate [extracellular space] <-> R-7-Hydroxy Warfarin Glucuronate [periplasm]

952. Glucuronate transport in via proton symport R-7-Hydroxy Warfarin Glucuronate, periplasmatic
   R-7-Hydroxy Warfarin Glucuronate [periplasm] + H+ [periplasm] -> R-7-Hydroxy Warfarin Glucuronate [cytosol] + H+ [cytosol]

953. beta-glucuronidase reaction product export R-7-Hydroxywarfarin, periplasmatic
   R-7-Hydroxywarfarin [cytosol] -> R-7-Hydroxywarfarin [periplasm]

954. R-7-Hydroxywarfarin diffusion extracellular to periplasm
   R-7-Hydroxywarfarin [extracellular space] <-> R-7-Hydroxywarfarin [periplasm]

955. R-8-Hydroxywarfarin Glucuronate diffusion extracellular to periplasm
   R-8-Hydroxywarfarin Glucuronate [extracellular space] <-> R-8-Hydroxywarfarin Glucuronate [periplasm]

956. Glucuronate transport in via proton symport R-8-Hydroxywarfarin Glucuronate, periplasmatic
   R-8-Hydroxywarfarin Glucuronate [periplasm] + H+ [periplasm] -> R-8-Hydroxywarfarin Glucuronate [cytosol] + H+ [cytosol]

957. beta-glucuronidase reaction product export R-8-Hydroxywarfarin, periplasmatic
   R-8-Hydroxywarfarin [cytosol] -> R-8-Hydroxywarfarin [periplasm]

958. R-8-Hydroxywarfarin diffusion extracellular to periplasm
   R-8-Hydroxywarfarin [extracellular space] <-> R-8-Hydroxywarfarin [periplasm]

959. Salicin diffusion extracellular to periplasm
   Salicin [extracellular space] <-> Salicin [periplasm]

960. salicin transport via PEP:Pyr PTS, periplasmatic
   Phosphoenolpyruvate [cytosol] + Salicin [periplasm] -> Pyruvate [cytosol] + Salicin 6-phosphate [cytosol]

961. D-glucitol diffusion extracellular to periplasm
   D-glucitol [extracellular space] <-> D-glucitol [periplasm]

962. D sorbitol transport via PEPPyr PTS, periplasmatic
   Phosphoenolpyruvate [cytosol] + D-glucitol [periplasm] -> Pyruvate [cytosol] + D-Sorbitol 6-phosphate [cytosol]

963. beta-glucuronidase reaction product export Sb-611855 (Intermediate Of M3), periplasmatic
   Sb-611855 (Intermediate Of M3) [cytosol] -> Sb-611855 (Intermediate Of M3) [periplasm]

964. Sb-611855 (Intermediate Of M3) diffusion extracellular to periplasm
   Sb-611855 (Intermediate Of M3) [extracellular space] <-> Sb-611855 (Intermediate Of M3) [periplasm]

965. beta-glucuronidase reaction product export Sb_Y (Intermediate Of M4), periplasmatic
   Sb_Y (Intermediate Of M4) [cytosol] -> Sb_Y (Intermediate Of M4) [periplasm]

966. Sb_Y (Intermediate Of M4) diffusion extracellular to periplasm
   Sb_Y (Intermediate Of M4) [extracellular space] <-> Sb_Y (Intermediate Of M4) [periplasm]

967. SCH 488128 diffusion extracellular to periplasm
   SCH 488128 [extracellular space] <-> SCH 488128 [periplasm]

968. Glucuronate transport in via proton symport SCH 488128, periplasmatic
   H+ [periplasm] + SCH 488128 [periplasm] -> H+ [cytosol] + SCH 488128 [cytosol]

969. SCH 57871 Glucuronide diffusion extracellular to periplasm
   SCH 57871 Glucuronide [extracellular space] <-> SCH 57871 Glucuronide [periplasm]

970. Glucuronate transport in via proton symport SCH 57871 Glucuronide, periplasmatic
   H+ [periplasm] + SCH 57871 Glucuronide [periplasm] -> H+ [cytosol] + SCH 57871 Glucuronide [cytosol]

971. beta-glucuronidase reaction product export SCH 57871, periplasmatic
   SCH 57871 [cytosol] -> SCH 57871 [periplasm]

972. SCH 57871 diffusion extracellular to periplasm
   SCH 57871 [extracellular space] <-> SCH 57871 [periplasm]

973. selenite diffusion extracellular to periplasm
   selenite [extracellular space] <-> selenite [periplasm]

974. selenate diffusion extracellular to periplasm
   selenate [extracellular space] <-> selenate [periplasm]

975. D-serine diffusion extracellular to periplasm
   D-serine [extracellular space] <-> D-serine [periplasm]

976. d_Serine transport via proton symport, periplasmatic
   H+ [periplasm] + D-serine [periplasm] <-> H+ [cytosol] + D-serine [cytosol]

977. L-serine diffusion extracellular to periplasm
   L-serine [extracellular space] <-> L-serine [periplasm]

978. Major Facilitator (Mfs) Tcdb:2.A.18.8.1, periplasmatic
   H+ [periplasm] + L-serine [periplasm] -> H+ [cytosol] + L-serine [cytosol]

979. Major Facilitator (Mfs) Tcdb:2.A.1.44.1, periplasmatic
   L-serine [periplasm] <-> L-serine [cytosol]

980. Nw 1689 Acyl Glucuronide diffusion extracellular to periplasm
   Nw 1689 Acyl Glucuronide [extracellular space] <-> Nw 1689 Acyl Glucuronide [periplasm]

981. Glucuronate transport in via proton symport Nw 1689 Acyl Glucuronide, periplasmatic
   H+ [periplasm] + Nw 1689 Acyl Glucuronide [periplasm] -> H+ [cytosol] + Nw 1689 Acyl Glucuronide [cytosol]

982. beta-glucuronidase reaction product export Nw 1689 (N-Dealkylated Safinamide), periplasmatic
   Nw 1689 (N-Dealkylated Safinamide) [cytosol] -> Nw 1689 (N-Dealkylated Safinamide) [periplasm]

983. Nw 1689 (N-Dealkylated Safinamide) diffusion extracellular to periplasm
   Nw 1689 (N-Dealkylated Safinamide) [extracellular space] <-> Nw 1689 (N-Dealkylated Safinamide) [periplasm]

984. Sulfathiazole Glucuronide diffusion extracellular to periplasm
   Sulfathiazole Glucuronide [extracellular space] <-> Sulfathiazole Glucuronide [periplasm]

985. Glucuronate transport in via proton symport Sulfathiazole Glucuronide, periplasmatic
   H+ [periplasm] + Sulfathiazole Glucuronide [periplasm] -> H+ [cytosol] + Sulfathiazole Glucuronide [cytosol]

986. beta-glucuronidase reaction product export Sulfathiazole, periplasmatic
   Sulfathiazole [cytosol] -> Sulfathiazole [periplasm]

987. Sulfathiazole diffusion extracellular to periplasm
   Sulfathiazole [extracellular space] <-> Sulfathiazole [periplasm]

988. Siroheme diffusion extracellular to periplasm
   Siroheme [extracellular space] <-> Siroheme [periplasm]

989. Siroheme transport via ABC system, periplasmatic
   ATP [cytosol] + H2O [cytosol] + Siroheme [periplasm] -> ADP [cytosol] + H+ [cytosol] + phosphate [cytosol] + Siroheme [cytosol]

990. simvastatin-acyl-glucuronide diffusion extracellular to periplasm
   simvastatin-acyl-glucuronide [extracellular space] <-> simvastatin-acyl-glucuronide [periplasm]

991. Glucuronate transport in via proton symport simvastatin-acyl-glucuronide, periplasmatic
   H+ [periplasm] + simvastatin-acyl-glucuronide [periplasm] -> H+ [cytosol] + simvastatin-acyl-glucuronide [cytosol]

992. 2-Sulfamoylacetylphenol Glucuronide diffusion extracellular to periplasm
   2-Sulfamoylacetylphenol Glucuronide [extracellular space] <-> 2-Sulfamoylacetylphenol Glucuronide [periplasm]

993. Glucuronate transport in via proton symport 2-Sulfamoylacetylphenol Glucuronide, periplasmatic
   H+ [periplasm] + 2-Sulfamoylacetylphenol Glucuronide [periplasm] -> H+ [cytosol] + 2-Sulfamoylacetylphenol Glucuronide [cytosol]

994. beta-glucuronidase reaction product export 2-Sulfamoylacetylphenol, periplasmatic
   2-Sulfamoylacetylphenol [cytosol] -> 2-Sulfamoylacetylphenol [periplasm]

995. 2-Sulfamoylacetylphenol diffusion extracellular to periplasm
   2-Sulfamoylacetylphenol [extracellular space] <-> 2-Sulfamoylacetylphenol [periplasm]

996. beta-glucuronidase reaction product export simvastatin dihydroxy acid form, periplasmatic
   simvastatin dihydroxy acid form [cytosol] -> simvastatin dihydroxy acid form [periplasm]

997. simvastatin dihydroxy acid form diffusion extracellular to periplasm
   simvastatin dihydroxy acid form [extracellular space] <-> simvastatin dihydroxy acid form [periplasm]

998. SN38 glucuronide diffusion extracellular to periplasm
   SN38 glucuronide [extracellular space] <-> SN38 glucuronide [periplasm]

999. Glucuronate transport in via proton symport SN38 glucuronide, periplasmatic
   H+ [periplasm] + SN38 glucuronide [periplasm] -> H+ [cytosol] + SN38 glucuronide [cytosol]

1000. beta-glucuronidase reaction product export SN-38 (active metabolite of irinotecan), periplasmatic
   SN-38 [cytosol] -> SN-38 [periplasm]

1001. SN-38 diffusion extracellular to periplasm
   SN-38 [extracellular space] <-> SN-38 [periplasm]

1002. sulfate diffusion extracellular to periplasm
   sulfate [extracellular space] <-> sulfate [periplasm]

1003. sulfate transport in via proton symport, periplasmatic
   H+ [periplasm] + sulfate [periplasm] <-> H+ [cytosol] + sulfate [cytosol]

1004. sulfate transport via ABC system, periplasmatic, EC 3.6.3.25
   ATP [cytosol] + H2O [cytosol] + sulfate [periplasm] -> ADP [cytosol] + H+ [cytosol] + phosphate [cytosol] + sulfate [cytosol]

1005. Spermidine diffusion extracellular to periplasm
   Spermidine [extracellular space] <-> Spermidine [periplasm]

1006. spermidine transport via ABC system, periplasmatic, EC 3.6.3.31
   ATP [cytosol] + H2O [cytosol] + Spermidine [periplasm] -> ADP [cytosol] + H+ [cytosol] + phosphate [cytosol] + Spermidine [cytosol]

1007. Sulfinpyrazone Glucuronide diffusion extracellular to periplasm
   Sulfinpyrazone Glucuronide [extracellular space] <-> Sulfinpyrazone Glucuronide [periplasm]

1008. Glucuronate transport in via proton symport Sulfinpyrazone Glucuronide, periplasmatic
   H+ [periplasm] + Sulfinpyrazone Glucuronide [periplasm] -> H+ [cytosol] + Sulfinpyrazone Glucuronide [cytosol]

1009. Sulfinpyrazone Sulfone Glucuronide diffusion extracellular to periplasm
   Sulfinpyrazone Sulfone Glucuronide [extracellular space] <-> Sulfinpyrazone Sulfone Glucuronide [periplasm]

1010. Glucuronate transport in via proton symport Sulfinpyrazone Sulfone Glucuronide, periplasmatic
   H+ [periplasm] + Sulfinpyrazone Sulfone Glucuronide [periplasm] -> H+ [cytosol] + Sulfinpyrazone Sulfone Glucuronide [cytosol]

1011. beta-glucuronidase reaction product export Sulfinpyrazone Sulfone, periplasmatic
   Sulfinpyrazone Sulfone [cytosol] -> Sulfinpyrazone Sulfone [periplasm]

1012. Sulfinpyrazone Sulfone diffusion extracellular to periplasm
   Sulfinpyrazone Sulfone [extracellular space] <-> Sulfinpyrazone Sulfone [periplasm]

1013. beta-glucuronidase reaction product export Sulfinpyrazone, periplasmatic
   Sulfinpyrazone [cytosol] -> Sulfinpyrazone [periplasm]

1014. Sulfinpyrazone diffusion extracellular to periplasm
   Sulfinpyrazone [extracellular space] <-> Sulfinpyrazone [periplasm]

1015. Sitagliptin M3 (Ether Glucuronide Conjugate Of A Hydroxylated Derivative) diffusion extracellular to periplasm
   Sitagliptin M3 (Ether Glucuronide Conjugate Of A Hydroxylated Derivative) [extracellular space] <-> Sitagliptin M3 (Ether Glucuronide Conjugate Of A Hydroxylated Derivative) [periplasm]

1016. Glucuronate transport in via proton symport Sitagliptin M3 (Ether Glucuronide Conjugate Of A Hydroxylated Derivative), periplasm... <Preview truncated at 128 characters>
   H+ [periplasm] + Sitagliptin M3 (Ether Glucuronide Conjugate Of A Hydroxylated Derivative) [periplasm] -> H+ [cytosol] + Sitagliptin M3 (Ether Glucuronide Conjugate Of A Hydroxylated Derivative) [cytosol]

1017. Sitagliptin M4 (N-Carbomyl Glucuronide Conjugate) diffusion extracellular to periplasm
   Sitagliptin M4 (N-Carbomyl Glucuronide Conjugate) [extracellular space] <-> Sitagliptin M4 (N-Carbomyl Glucuronide Conjugate) [periplasm]

1018. Glucuronate transport in via proton symport Sitagliptin M4 (N-Carbomyl Glucuronide Conjugate), periplasmatic
   H+ [periplasm] + Sitagliptin M4 (N-Carbomyl Glucuronide Conjugate) [periplasm] -> H+ [cytosol] + Sitagliptin M4 (N-Carbomyl Glucuronide Conjugate) [cytosol]

1019. beta-glucuronidase reaction product export Sitagliptin, periplasmatic
   Sitagliptin [cytosol] -> Sitagliptin [periplasm]

1020. Sitagliptin diffusion extracellular to periplasm
   Sitagliptin [extracellular space] <-> Sitagliptin [periplasm]

1021. Stachyose diffusion extracellular to periplasm
   Stachyose [extracellular space] <-> Stachyose [periplasm]

1022. stachyose transport via ABC system (import), periplasmatic
   ATP [cytosol] + H2O [cytosol] + Stachyose [periplasm] -> ADP [cytosol] + H+ [cytosol] + phosphate [cytosol] + Stachyose [cytosol]

1023. Sucrose diffusion extracellular to periplasm
   Sucrose [extracellular space] <-> Sucrose [periplasm]

1024. sucrose transport via PEP:Pyr PTS, periplasmatic
   Phosphoenolpyruvate [cytosol] + Sucrose [periplasm] -> Pyruvate [cytosol] + Sucrose 6-phosphate [cytosol]

1025. sulfoacetate diffusion extracellular to periplasm
   sulfoacetate [extracellular space] <-> sulfoacetate [periplasm]

1026. sulfoacetate transport via ABC system, periplasmatic
   ATP [cytosol] + H2O [cytosol] + sulfoacetate [periplasm] -> ADP [cytosol] + H+ [cytosol] + phosphate [cytosol] + sulfoacetate [cytosol]

1027. S-4-Hydroxywarfarin Glucuronate diffusion extracellular to periplasm
   S-4-Hydroxywarfarin Glucuronate [extracellular space] <-> S-4-Hydroxywarfarin Glucuronate [periplasm]

1028. Glucuronate transport in via proton symport S-4-Hydroxywarfarin Glucuronate, periplasmatic
   S-4-Hydroxywarfarin Glucuronate [periplasm] + H+ [periplasm] -> S-4-Hydroxywarfarin Glucuronate [cytosol] + H+ [cytosol]

1029. beta-glucuronidase reaction product export S-4-Hydroxywarfarin, periplasmatic
   S-4-Hydroxywarfarin [cytosol] -> S-4-Hydroxywarfarin [periplasm]

1030. S-4-Hydroxywarfarin diffusion extracellular to periplasm
   S-4-Hydroxywarfarin [extracellular space] <-> S-4-Hydroxywarfarin [periplasm]

1031. S-6-Hydroxywarfarin Glucuronate diffusion extracellular to periplasm
   S-6-Hydroxywarfarin Glucuronate [extracellular space] <-> S-6-Hydroxywarfarin Glucuronate [periplasm]

1032. Glucuronate transport in via proton symport S-6-Hydroxywarfarin Glucuronate, periplasmatic
   S-6-Hydroxywarfarin Glucuronate [periplasm] + H+ [periplasm] -> S-6-Hydroxywarfarin Glucuronate [cytosol] + H+ [cytosol]

1033. beta-glucuronidase reaction product export S-6-Hydroxywarfarin, periplasmatic
   S-6-Hydroxywarfarin [cytosol] -> S-6-Hydroxywarfarin [periplasm]

1034. S-6-Hydroxywarfarin diffusion extracellular to periplasm
   S-6-Hydroxywarfarin [extracellular space] <-> S-6-Hydroxywarfarin [periplasm]

1035. D-Tagaturonate diffusion extracellular to periplasm
   D-Tagaturonate [extracellular space] <-> D-Tagaturonate [periplasm]

1036. D-Tagaturonate transport via ABC system, periplasmatic
   ATP [cytosol] + H2O [cytosol] + D-Tagaturonate [periplasm] -> ADP [cytosol] + H+ [cytosol] + phosphate [cytosol] + D-Tagaturonate [cytosol]

1037. N-(2-Methyl-3-Chlorophenyl)-Anthranilic Acid diffusion extracellular to periplasm
   N-(2-Methyl-3-Chlorophenyl)-Anthranilic Acid [extracellular space] <-> N-(2-Methyl-3-Chlorophenyl)-Anthranilic Acid [periplasm]

1038. Glucuronate transport in via proton symport N-(2-Methyl-3-Chlorophenyl)-Anthranilic Acid, periplasmatic
   H+ [periplasm] + N-(2-Methyl-3-Chlorophenyl)-Anthranilic Acid [periplasm] -> H+ [cytosol] + N-(2-Methyl-3-Chlorophenyl)-Anthranilic Acid [cytosol]

1039. Taurine diffusion extracellular to periplasm
   Taurine [extracellular space] <-> Taurine [periplasm]

1040. taurine transport via ABC system, periplasmatic, EC 3.6.3.36
   ATP [cytosol] + H2O [cytosol] + Taurine [periplasm] -> ADP [cytosol] + H+ [cytosol] + phosphate [cytosol] + Taurine [cytosol]

1041. Taurocholate diffusion extracellular to periplasm
   taurocholate [extracellular space] <-> taurocholate [periplasm]

1042. taurochenodeoxycholate diffusion extracellular to periplasm
   taurochenodeoxycholate [extracellular space] <-> taurochenodeoxycholate [periplasm]

1043. Taurodeoxycholic acid diffusion extracellular to periplasm
   Taurodeoxycholic acid [extracellular space] <-> Taurodeoxycholic acid [periplasm]

1044. Troglitazone Glucuronide diffusion extracellular to periplasm
   Troglitazone Glucuronide [extracellular space] <-> Troglitazone Glucuronide [periplasm]

1045. Glucuronate transport in via proton symport Troglitazone Glucuronide, periplasmatic
   H+ [periplasm] + Troglitazone Glucuronide [periplasm] -> H+ [cytosol] + Troglitazone Glucuronide [cytosol]

1046. beta-glucuronidase reaction product export Troglitazone, periplasmatic
   Troglitazone [cytosol] -> Troglitazone [periplasm]

1047. Troglitazone diffusion extracellular to periplasm
   Troglitazone [extracellular space] <-> Troglitazone [periplasm]

1048. Tetrahydrofolate secretion, periplasmatic
   5,6,7,8-Tetrahydrofolate [cytosol] -> 5,6,7,8-Tetrahydrofolate [periplasm]

1049. 5,6,7,8-Tetrahydrofolate diffusion extracellular to periplasm
   5,6,7,8-Tetrahydrofolate [extracellular space] <-> 5,6,7,8-Tetrahydrofolate [periplasm]

1050. Thiamin diffusion extracellular to periplasm
   Thiamin [extracellular space] <-> Thiamin [periplasm]

1051. thiamine transport via ABC system, periplasmatic
   ATP [cytosol] + H2O [cytosol] + Thiamin [periplasm] -> ADP [cytosol] + H+ [cytosol] + phosphate [cytosol] + Thiamin [cytosol]

1052. Thiamine export via diffusion, periplasmatic
   Thiamin [cytosol] -> Thiamin [periplasm]

1053. L-threonine diffusion extracellular to periplasm
   L-threonine [extracellular space] <-> L-threonine [periplasm]

1054. L-threonine reversible transport via proton symport, periplasmatic
   H+ [periplasm] + L-threonine [periplasm] <-> H+ [cytosol] + L-threonine [cytosol]

1055. beta-glucuronidase reaction product export thiomethyl-sulphoxide-conjugate-acetaminophen, periplasmatic
   thiomethyl-sulphoxide-conjugate-acetaminophen [cytosol] -> thiomethyl-sulphoxide-conjugate-acetaminophen [periplasm]

1056. thiomethyl-sulphoxide-conjugate-acetaminophen diffusion extracellular to periplasm
   thiomethyl-sulphoxide-conjugate-acetaminophen [extracellular space] <-> thiomethyl-sulphoxide-conjugate-acetaminophen [periplasm]

1057. Thymidine diffusion extracellular to periplasm
   Thymidine [extracellular space] <-> Thymidine [periplasm]

1058. Thymidine Transport in via Proton Symport Reversible, periplasmatic
   H+ [periplasm] + Thymidine [periplasm] <-> H+ [cytosol] + Thymidine [cytosol]

1059. Thymidine Transport in via Sodium Symport, periplasmatic
   Sodium [periplasm] + Thymidine [periplasm] -> Sodium [cytosol] + Thymidine [cytosol]

1060. beta-glucuronidase reaction product export Tolfenamic Acid 1A, periplasmatic
   Tolfenamic Acid 1A [cytosol] -> Tolfenamic Acid 1A [periplasm]

1061. Tolfenamic Acid 1A diffusion extracellular to periplasm
   Tolfenamic Acid 1A [extracellular space] <-> Tolfenamic Acid 1A [periplasm]

1062. beta-glucuronidase reaction product export Tolfenamic Acid 1B, periplasmatic
   Tolfenamic Acid 1B [cytosol] -> Tolfenamic Acid 1B [periplasm]

1063. Tolfenamic Acid 1B diffusion extracellular to periplasm
   Tolfenamic Acid 1B [extracellular space] <-> Tolfenamic Acid 1B [periplasm]

1064. beta-glucuronidase reaction product export Tolfenamic Acid 1X, periplasmatic
   Tolfenamic Acid 1X [cytosol] -> Tolfenamic Acid 1X [periplasm]

1065. Tolfenamic Acid 1X diffusion extracellular to periplasm
   Tolfenamic Acid 1X [extracellular space] <-> Tolfenamic Acid 1X [periplasm]

1066. beta-glucuronidase reaction product export Tolfenamic Acid 2A, periplasmatic
   Tolfenamic Acid 2A [cytosol] -> Tolfenamic Acid 2A [periplasm]

1067. Tolfenamic Acid 2A diffusion extracellular to periplasm
   Tolfenamic Acid 2A [extracellular space] <-> Tolfenamic Acid 2A [periplasm]

1068. beta-glucuronidase reaction product export Tolfenamic Acid 2, periplasmatic
   Tolfenamic Acid 2 [cytosol] -> Tolfenamic Acid 2 [periplasm]

1069. Tolfenamic Acid 2 diffusion extracellular to periplasm
   Tolfenamic Acid 2 [extracellular space] <-> Tolfenamic Acid 2 [periplasm]

1070. beta-glucuronidase reaction product export Tolfenamic Acid 3, periplasmatic
   Tolfenamic Acid 3 [cytosol] -> Tolfenamic Acid 3 [periplasm]

1071. Tolfenamic Acid 3 diffusion extracellular to periplasm
   Tolfenamic Acid 3 [extracellular space] <-> Tolfenamic Acid 3 [periplasm]

1072. beta-glucuronidase reaction product export Tolfenamic Acid 4, periplasmatic
   Tolfenamic Acid 4 [cytosol] -> Tolfenamic Acid 4 [periplasm]

1073. Tolfenamic Acid 4 diffusion extracellular to periplasm
   Tolfenamic Acid 4 [extracellular space] <-> Tolfenamic Acid 4 [periplasm]

1074. N-(2-Hydroxymethyl-3-Chlorophenyl)-Anthranilic Acid  diffusion extracellular to periplasm
   N-(2-Hydroxymethyl-3-Chlorophenyl)-Anthranilic Acid [extracellular space] <-> N-(2-Hydroxymethyl-3-Chlorophenyl)-Anthranilic Acid [periplasm]

1075. Glucuronate transport in via proton symport N-(2-Hydroxymethyl-3-Chlorophenyl)-Anthranilic Acid, periplasmatic
   H+ [periplasm] + N-(2-Hydroxymethyl-3-Chlorophenyl)-Anthranilic Acid [periplasm] -> H+ [cytosol] + N-(2-Hydroxymethyl-3-Chlorophenyl)-Anthranilic Acid [cytosol]

1076. N-(2-Hydroxymethyl-3-Chloro-4-Hydroxyphenyl)-Anthranilic Acid  diffusion extracellular to periplasm
   N-(2-Hydroxymethyl-3-Chloro-4-Hydroxyphenyl)-Anthranilic Acid [extracellular space] <-> N-(2-Hydroxymethyl-3-Chloro-4-Hydroxyphenyl)-Anthranilic Acid [periplasm]

1077. Glucuronate transport in via proton symport N-(2-Hydroxymethyl-3-Chloro-4-Hydroxyphenyl)-Anthranilic Acid, periplasmatic
   H+ [periplasm] + N-(2-Hydroxymethyl-3-Chloro-4-Hydroxyphenyl)-Anthranilic Acid [periplasm] -> H+ [cytosol] + N-(2-Hydroxymethyl-3-Chloro-4-Hydroxyphenyl)-Anthranilic Acid [cytosol]

1078. N-(2-Formyl-3-Chlorophenyl) Anthranilic Acid  diffusion extracellular to periplasm
   N-(2-Formyl-3-Chlorophenyl) Anthranilic Acid [extracellular space] <-> N-(2-Formyl-3-Chlorophenyl) Anthranilic Acid [periplasm]

1079. Glucuronate transport in via proton symport N-(2-Formyl-3-Chlorophenyl) Anthranilic Acid, periplasmatic
   H+ [periplasm] + N-(2-Formyl-3-Chlorophenyl) Anthranilic Acid [periplasm] -> H+ [cytosol] + N-(2-Formyl-3-Chlorophenyl) Anthranilic Acid [cytosol]

1080. Tolfenamic Acid M4A diffusion extracellular to periplasm
   Tolfenamic Acid M4A [extracellular space] <-> Tolfenamic Acid M4A [periplasm]

1081. Glucuronate transport in via proton symport Tolfenamic Acid M4A, periplasmatic
   H+ [periplasm] + Tolfenamic Acid M4A [periplasm] -> H+ [cytosol] + Tolfenamic Acid M4A [cytosol]

1082. N-(2-Methyl-3- Chloro-4-Hydroxyphenyl)-Anthranilic Acid  diffusion extracellular to periplasm
   N-(2-Methyl-3- Chloro-4-Hydroxyphenyl)-Anthranilic Acid [extracellular space] <-> N-(2-Methyl-3- Chloro-4-Hydroxyphenyl)-Anthranilic Acid [periplasm]

1083. Glucuronate transport in via proton symport N-(2-Methyl-3- Chloro-4-Hydroxyphenyl)-Anthranilic Acid, periplasmatic
   H+ [periplasm] + N-(2-Methyl-3- Chloro-4-Hydroxyphenyl)-Anthranilic Acid [periplasm] -> H+ [cytosol] + N-(2-Methyl-3- Chloro-4-Hydroxyphenyl)-Anthranilic Acid [cytosol]

1084. Tolfenamic Acid M5A diffusion extracellular to periplasm
   Tolfenamic Acid M5A [extracellular space] <-> Tolfenamic Acid M5A [periplasm]

1085. Glucuronate transport in via proton symport Tolfenamic Acid M5A, periplasmatic
   H+ [periplasm] + Tolfenamic Acid M5A [periplasm] -> H+ [cytosol] + Tolfenamic Acid M5A [cytosol]

1086. Tolfenamic Acid M5B diffusion extracellular to periplasm
   Tolfenamic Acid M5B [extracellular space] <-> Tolfenamic Acid M5B [periplasm]

1087. Glucuronate transport in via proton symport Tolfenamic Acid M5B, periplasmatic
   H+ [periplasm] + Tolfenamic Acid M5B [periplasm] -> H+ [cytosol] + Tolfenamic Acid M5B [cytosol]

1088. N-(2-Methyl-3-Chloro-5-Hydroxyphenyl)-Anthranilic Acid  diffusion extracellular to periplasm
   N-(2-Methyl-3-Chloro-5-Hydroxyphenyl)-Anthranilic Acid [extracellular space] <-> N-(2-Methyl-3-Chloro-5-Hydroxyphenyl)-Anthranilic Acid [periplasm]

1089. Glucuronate transport in via proton symport N-(2-Methyl-3-Chloro-5-Hydroxyphenyl)-Anthranilic Acid, periplasmatic
   H+ [periplasm] + N-(2-Methyl-3-Chloro-5-Hydroxyphenyl)-Anthranilic Acid [periplasm] -> H+ [cytosol] + N-(2-Methyl-3-Chloro-5-Hydroxyphenyl)-Anthranilic Acid [cytosol]

1090. beta-glucuronidase reaction product export N-(2-Methyl-3-Chloro-5-Hydroxyphenyl)-Anthranilic Acid, periplasmatic
   N-(2-Methyl-3-Chloro-5-Hydroxyphenyl)-Anthranilic Acid [cytosol] -> N-(2-Methyl-3-Chloro-5-Hydroxyphenyl)-Anthranilic Acid [periplasm]

1091. N-(2-Carboxy-3-Chlorophenyl)-Anthranilic Acid  diffusion extracellular to periplasm
   N-(2-Carboxy-3-Chlorophenyl)-Anthranilic Acid [extracellular space] <-> N-(2-Carboxy-3-Chlorophenyl)-Anthranilic Acid [periplasm]

1092. Glucuronate transport in via proton symport N-(2-Carboxy-3-Chlorophenyl)-Anthranilic Acid, periplasmatic
   H+ [periplasm] + N-(2-Carboxy-3-Chlorophenyl)-Anthranilic Acid [periplasm] -> H+ [cytosol] + N-(2-Carboxy-3-Chlorophenyl)-Anthranilic Acid [cytosol]

1093. N-(2-Methyl-3-Chloro-4-Metoxyphenyl)-Anthranilic Acid  diffusion extracellular to periplasm
   N-(2-Methyl-3-Chloro-4-Metoxyphenyl)-Anthranilic Acid [extracellular space] <-> N-(2-Methyl-3-Chloro-4-Metoxyphenyl)-Anthranilic Acid [periplasm]

1094. Glucuronate transport in via proton symport N-(2-Methyl-3-Chloro-4-Metoxyphenyl)-Anthranilic Acid, periplasmatic
   H+ [periplasm] + N-(2-Methyl-3-Chloro-4-Metoxyphenyl)-Anthranilic Acid [periplasm] -> H+ [cytosol] + N-(2-Methyl-3-Chloro-4-Metoxyphenyl)-Anthranilic Acid [cytosol]

1095. beta-glucuronidase reaction product export Tolfenamic Acid, periplasmatic
   Tolfenamic Acid [cytosol] -> Tolfenamic Acid [periplasm]

1096. Tolfenamic Acid diffusion extracellular to periplasm
   Tolfenamic Acid [extracellular space] <-> Tolfenamic Acid [periplasm]

1097. Telmisartan Glucuronide diffusion extracellular to periplasm
   Telmisartan Glucuronide [extracellular space] <-> Telmisartan Glucuronide [periplasm]

1098. Glucuronate transport in via proton symport Telmisartan Glucuronide, periplasmatic
   H+ [periplasm] + Telmisartan Glucuronide [periplasm] -> H+ [cytosol] + Telmisartan Glucuronide [cytosol]

1099. beta-glucuronidase reaction product export Telmisartan, periplasmatic
   Telmisartan [cytosol] -> Telmisartan [periplasm]

1100. Telmisartan diffusion extracellular to periplasm
   Telmisartan [extracellular space] <-> Telmisartan [periplasm]

1101. beta-glucuronidase reaction product export thiomethyl-conjugate-acetaminophen, periplasmatic
   thiomethyl-conjugate-acetaminophen [cytosol] -> thiomethyl-conjugate-acetaminophen [periplasm]

1102. thiomethyl-conjugate-acetaminophen diffusion extracellular to periplasm
   thiomethyl-conjugate-acetaminophen [extracellular space] <-> thiomethyl-conjugate-acetaminophen [periplasm]

1103. Trimethylamine N-oxide diffusion extracellular to periplasm
   Trimethylamine N-oxide [extracellular space] <-> Trimethylamine N-oxide [periplasm]

1104. trimethylamine diffusion extracellular to periplasm
   trimethylamine [extracellular space] <-> trimethylamine [periplasm]

1105. Tolcapone N-Acetyl Amino Glucuronide diffusion extracellular to periplasm
   Tolcapone N-Acetyl Amino Glucuronide [extracellular space] <-> Tolcapone N-Acetyl Amino Glucuronide [periplasm]

1106. Glucuronate transport in via proton symport Tolcapone N-Acetyl Amino Glucuronide, periplasmatic
   H+ [periplasm] + Tolcapone N-Acetyl Amino Glucuronide [periplasm] -> H+ [cytosol] + Tolcapone N-Acetyl Amino Glucuronide [cytosol]

1107. beta-glucuronidase reaction product export Tolcapone N-Acetyl Amino Metabolite, periplasmatic
   Tolcapone N-Acetyl Amino Metabolite [cytosol] -> Tolcapone N-Acetyl Amino Metabolite [periplasm]

1108. Tolcapone N-Acetyl Amino Metabolite diffusion extracellular to periplasm
   Tolcapone N-Acetyl Amino Metabolite [extracellular space] <-> Tolcapone N-Acetyl Amino Metabolite [periplasm]

1109. Tolcapone Amine Glucuronide diffusion extracellular to periplasm
   Tolcapone Amine Glucuronide [extracellular space] <-> Tolcapone Amine Glucuronide [periplasm]

1110. Glucuronate transport in via proton symport Tolcapone Amine Glucuronide, periplasmatic
   H+ [periplasm] + Tolcapone Amine Glucuronide [periplasm] -> H+ [cytosol] + Tolcapone Amine Glucuronide [cytosol]

1111. beta-glucuronidase reaction product export Tolcapone Amine Derivative, periplasmatic
   Tolcapone Amine Derivative [cytosol] -> Tolcapone Amine Derivative [periplasm]

1112. Tolcapone Amine Derivative diffusion extracellular to periplasm
   Tolcapone Amine Derivative [extracellular space] <-> Tolcapone Amine Derivative [periplasm]

1113. Tolcapone 3-Beta-D-Glucuronide diffusion extracellular to periplasm
   Tolcapone 3-Beta-D-Glucuronide [extracellular space] <-> Tolcapone 3-Beta-D-Glucuronide [periplasm]

1114. Glucuronate transport in via proton symport Tolcapone 3-Beta-D-Glucuronide, periplasmatic
   H+ [periplasm] + Tolcapone 3-Beta-D-Glucuronide [periplasm] -> H+ [cytosol] + Tolcapone 3-Beta-D-Glucuronide [cytosol]

1115. beta-glucuronidase reaction product export Tolcapone?Ñ?è, periplasmatic
   Tolcapone [cytosol] -> Tolcapone [periplasm]

1116. Tolcapone?Ñ?è diffusion extracellular to periplasm
   Tolcapone [extracellular space] <-> Tolcapone [periplasm]

1117. beta-glucuronidase reaction product export Tempol Hydroxylamine, periplasmatic
   Tempol Hydroxylamine [cytosol] -> Tempol Hydroxylamine [periplasm]

1118. Tempol Hydroxylamine diffusion extracellular to periplasm
   Tempol Hydroxylamine [extracellular space] <-> Tempol Hydroxylamine [periplasm]

1119. Tempol 1-O-Glucuronide And 4-O-Glucoside diffusion extracellular to periplasm
   Tempol 1-O-Glucuronide And 4-O-Glucoside [extracellular space] <-> Tempol 1-O-Glucuronide And 4-O-Glucoside [periplasm]

1120. Glucuronate transport in via proton symport Tempol 1-O-Glucuronide And 4-O-Glucoside, periplasmatic
   H+ [periplasm] + Tempol 1-O-Glucuronide And 4-O-Glucoside [periplasm] -> H+ [cytosol] + Tempol 1-O-Glucuronide And 4-O-Glucoside [cytosol]

1121. Tempol 4-O-Glucuronide diffusion extracellular to periplasm
   Tempol 4-O-Glucuronide [extracellular space] <-> Tempol 4-O-Glucuronide [periplasm]

1122. Glucuronate transport in via proton symport Tempol 4-O-Glucuronide, periplasmatic
   H+ [periplasm] + Tempol 4-O-Glucuronide [periplasm] -> H+ [cytosol] + Tempol 4-O-Glucuronide [cytosol]

1123. beta-glucuronidase reaction product export Tempol 4-O-Glucoside, periplasmatic
   Tempol 4-O-Glucoside [cytosol] -> Tempol 4-O-Glucoside [periplasm]

1124. Tempol 4-O-Glucoside diffusion extracellular to periplasm
   Tempol 4-O-Glucoside [extracellular space] <-> Tempol 4-O-Glucoside [periplasm]

1125. Trehalose diffusion extracellular to periplasm
   Trehalose [extracellular space] <-> Trehalose [periplasm]

1126. trehalose transport via PEP:Pyr PTS, periplasmatic, EC 2.7.1.69
   Phosphoenolpyruvate [cytosol] + Trehalose [periplasm] -> Pyruvate [cytosol] + alpha,alpha-Trehalose 6-phosphate [cytosol]

1127. L-tryptophan diffusion extracellular to periplasm
   L-tryptophan [extracellular space] <-> L-tryptophan [periplasm]

1128. L-tryptophan reversible transport via proton symport, periplasmatic
   H+ [periplasm] + L-tryptophan [periplasm] <-> H+ [cytosol] + L-tryptophan [cytosol]

1129. thiomethyl-sulphoxide-acetaminophen-glucuronide diffusion extracellular to periplasm
   thiomethyl-sulphoxide-acetaminophen-glucuronide [extracellular space] <-> thiomethyl-sulphoxide-acetaminophen-glucuronide [periplasm]

1130. Glucuronate transport in via proton symport thiomethyl-sulphoxide-acetaminophen-glucuronide, periplasmatic
   H+ [periplasm] + thiomethyl-sulphoxide-acetaminophen-glucuronide [periplasm] -> H+ [cytosol] + thiomethyl-sulphoxide-acetaminophen-glucuronide [cytosol]

1131. thiosulfate(2-) diffusion extracellular to periplasm
   thiosulfate(2-) [extracellular space] <-> thiosulfate(2-) [periplasm]

1132. thiosulfate transport via ABC system, periplasmatic, EC 3.6.3.25
   ATP [cytosol] + H2O [cytosol] + thiosulfate(2-) [periplasm] -> ADP [cytosol] + H+ [cytosol] + phosphate [cytosol] + thiosulfate(2-) [cytosol]

1133. tetradecanoate (n-C14:0) diffusion extracellular to periplasm
   tetradecanoate (n-C14:0) [extracellular space] <-> tetradecanoate (n-C14:0) [periplasm]

1134. Tetradecanoate transport via proton symport, periplasmatic
   H+ [periplasm] + tetradecanoate (n-C14:0) [periplasm] -> H+ [cytosol] + tetradecanoate (n-C14:0) [cytosol]

1135. L-tyrosine diffusion extracellular to periplasm
   L-tyrosine [extracellular space] <-> L-tyrosine [periplasm]

1136. L-tyrosine reversible transport via proton symport, periplasmatic
   H+ [periplasm] + L-tyrosine [periplasm] <-> H+ [cytosol] + L-tyrosine [cytosol]

1137. uracil diffusion extracellular to periplasm
   uracil [extracellular space] <-> uracil [periplasm]

1138. uracil transport in via proton symport, periplasmatic
   H+ [periplasm] + uracil [periplasm] -> H+ [cytosol] + uracil [cytosol]

1139. Uridine diffusion extracellular to periplasm
   Uridine [extracellular space] <-> Uridine [periplasm]

1140. Uridine Transport in via Proton Symport Reversible, periplasmatic
   H+ [periplasm] + Uridine [periplasm] <-> H+ [cytosol] + Uridine [cytosol]

1141. Uridine Transport in via Sodium Symport, periplasmatic
   Sodium [periplasm] + Uridine [periplasm] -> Sodium [cytosol] + Uridine [cytosol]

1142. L-valine diffusion extracellular to periplasm
   L-valine [extracellular space] <-> L-valine [periplasm]

1143. L-valine transport via ABC system, periplasmatic
   ATP [cytosol] + H2O [cytosol] + L-valine [periplasm] -> ADP [cytosol] + H+ [cytosol] + phosphate [cytosol] + L-valine [cytosol]

1144. L-valine reversible transport via proton symport, periplasmatic
   H+ [periplasm] + L-valine [periplasm] <-> H+ [cytosol] + L-valine [cytosol]

1145. Xanthine diffusion extracellular to periplasm
   Xanthine [extracellular space] <-> Xanthine [periplasm]

1146. xanthine transport in via proton symport, periplasmatic
   H+ [periplasm] + Xanthine [periplasm] -> H+ [cytosol] + Xanthine [cytosol]

1147. xanthosine diffusion extracellular to periplasm
   xanthosine [extracellular space] <-> xanthosine [periplasm]

1148. Xanthosine transport via proton symport (periplasm), periplasmatic
   H+ [periplasm] + xanthosine [periplasm] <-> H+ [cytosol] + xanthosine [cytosol]

1149. aldehydo-D-xylose diffusion extracellular to periplasm
   aldehydo-D-xylose [extracellular space] <-> aldehydo-D-xylose [periplasm]

1150. D-xylose transport via ABC system, periplasmatic
   ATP [cytosol] + H2O [cytosol] + aldehydo-D-xylose [periplasm] -> ADP [cytosol] + H+ [cytosol] + phosphate [cytosol] + aldehydo-D-xylose [cytosol]

1151. D-Xylose Reversible Transport, periplasmatic
   aldehydo-D-xylose [periplasm] <-> aldehydo-D-xylose [cytosol]

1152. Zinc diffusion extracellular to periplasm
   Zinc [extracellular space] <-> Zinc [periplasm]

1153. zinc transport via ABC system, periplasmatic, EC 3.6.3.5
   ATP [cytosol] + H2O [cytosol] + Zinc [periplasm] -> ADP [cytosol] + H+ [cytosol] + phosphate [cytosol] + Zinc [cytosol]